BiGGr 300269_12: Transport, Outer Membrane Porin (part 1 of 2)
Organism: Shigella sonnei Ss046 (genome 300269.12)
268 reactions and 8 genes.
The model file names no subsystems; reactions are grouped by the subsystem or pathway that their identifiers have in BiGG, VMH, KEGG or MetaCyc, so a group may be only a fragment of its pathway.

reaction | equation | compartment | EC | gene rule | PMID
meso-2,6-Diaminoheptanedioate transport via diffusion (extracellular to periplasm) | meso-2,6-diaminopimelic acid dizwitterion [extracellular space] <=> meso-2,6-diaminopimelic acid dizwitterion [periplasm] | several | - | JJOIKOHH_00300 or JJOIKOHH_00995 or JJOIKOHH_01892 or JJOIKOHH_02482 | -
3-hydroxycinnamic acid transport via diffusion (extracellular to periplasm) | trans-3-coumarate [extracellular space] <=> trans-3-coumarate [periplasm] | several | - | JJOIKOHH_00300 or JJOIKOHH_00995 or JJOIKOHH_01892 or JJOIKOHH_02482 | -
3-(3-hydroxyphenyl)propionate transport via diffusion (extracellular to periplasm) | 3-(3-hydroxyphenyl)propanoate [extracellular space] <=> 3-(3-hydroxyphenyl)propanoate [periplasm] | several | - | JJOIKOHH_00995 or JJOIKOHH_01892 or JJOIKOHH_02482 or JJOIKOHH_00300 | -
Acetate transport via diffusion (extracellular to periplasm) | acetate [extracellular space] <=> acetate [periplasm] | several | - | JJOIKOHH_00300 or JJOIKOHH_00995 or JJOIKOHH_01892 or JJOIKOHH_02482 | -
acetaldehyde transport via diffusion (extracellular to periplasm) | acetaldehyde [extracellular space] <=> acetaldehyde [periplasm] | several | - | JJOIKOHH_00300 or JJOIKOHH_00995 or JJOIKOHH_01892 or JJOIKOHH_02482 | -
N-acetyl-D-mannosamine transport via diffusion (extracellular to periplasm) | N-acetyl-D-mannosamine [extracellular space] <=> N-acetyl-D-mannosamine [periplasm] | several | - | JJOIKOHH_02482 or JJOIKOHH_00300 or JJOIKOHH_00995 or JJOIKOHH_01892 | -
L-glutamate transport via diffusion (extracellular to periplasm) | L-glutamate(1-) [extracellular space] <=> L-glutamate(1-) [periplasm] | several | - | JJOIKOHH_00300 or JJOIKOHH_00995 or JJOIKOHH_01892 or JJOIKOHH_02482 | -
Glycine transport via diffusion (extracellular to periplasm) | glycine [extracellular space] <=> glycine [periplasm] | several | - | JJOIKOHH_00300 or JJOIKOHH_00995 or JJOIKOHH_01892 or JJOIKOHH_02482 | -
Glyceraldehyde transport via diffusion (extracellular to periplasm) | D-glyceraldehyde [extracellular space] <=> D-glyceraldehyde [periplasm] | several | - | JJOIKOHH_00300 or JJOIKOHH_00995 or JJOIKOHH_01892 or JJOIKOHH_02482 | -
Glycine betaine transport via diffusion (extracellular to periplasm) | glycine betaine [extracellular space] <=> glycine betaine [periplasm] | several | - | JJOIKOHH_00300 or JJOIKOHH_00995 or JJOIKOHH_01892 or JJOIKOHH_02482 | -
glycerol transport via diffusion (extracellular to periplasm) | glycerol [extracellular space] <=> glycerol [periplasm] | several | - | JJOIKOHH_00300 or JJOIKOHH_00995 or JJOIKOHH_01892 or JJOIKOHH_02482 | -
Glycerol-3-phosphate transport via diffusion (extracellular to periplasm) | sn-glycerol 3-phosphate(2-) [extracellular space] <=> sn-glycerol 3-phosphate(2-) [periplasm] | several | - | JJOIKOHH_00300 or JJOIKOHH_00995 or JJOIKOHH_01892 or JJOIKOHH_02482 | -
glycolate transport via diffusion (extracellular to periplasm) | glycolate [extracellular space] <=> glycolate [periplasm] | several | - | JJOIKOHH_00300 or JJOIKOHH_00995 or JJOIKOHH_01892 or JJOIKOHH_02482 | -
GTP transport via diffusion (extracellular to periplasm) | GTP(4-) [extracellular space] <=> GTP(4-) [periplasm] | several | - | JJOIKOHH_01892 or JJOIKOHH_02482 or JJOIKOHH_00300 or JJOIKOHH_00995 | -
proton transport via diffusion (extracellular to periplasm) | hydron [extracellular space] <=> hydron [periplasm] | several | - | JJOIKOHH_00300 or JJOIKOHH_00995 or JJOIKOHH_01892 or JJOIKOHH_02482 | -
hydrogen transport via diffusion (extracellular to periplasm) | dihydrogen [extracellular space] <=> dihydrogen [periplasm] | several | - | JJOIKOHH_00300 or JJOIKOHH_00995 or JJOIKOHH_01892 or JJOIKOHH_02482 | -
H2O transport via diffusion (extracellular to periplasm) | H2O [extracellular space] <=> H2O [periplasm] | several | - | JJOIKOHH_01970 or JJOIKOHH_01027 or JJOIKOHH_02482 or JJOIKOHH_00300 or JJOIKOHH_01892 or JJOIKOHH_00995 | -
1,5-Diaminopentane transport via diffusion (extracellular to periplasm) | cadaverine(2+) [extracellular space] <=> cadaverine(2+) [periplasm] | several | - | JJOIKOHH_00300 or JJOIKOHH_00995 or JJOIKOHH_01892 or JJOIKOHH_02482 | -
(S)-Propane-1,2-diol transport via diffusion (extracellular to periplasm) | (S)-propane-1,2-diol [extracellular space] <=> (S)-propane-1,2-diol [periplasm] | several | - | JJOIKOHH_00300 or JJOIKOHH_00995 or JJOIKOHH_01892 or JJOIKOHH_02482 | -
2-dehydro-3-deoxy-D-gluconate transport via diffusion (extracellular to periplasm) | 2-dehydro-3-deoxy-D-gluconate [extracellular space] <=> 2-dehydro-3-deoxy-D-gluconate [periplasm] | several | - | JJOIKOHH_00300 or JJOIKOHH_00995 or JJOIKOHH_01892 or JJOIKOHH_02482 | -
D-galacturonate transport via diffusion (extracellular to periplasm) | aldehydo-D-galacturonate [extracellular space] <=> aldehydo-D-galacturonate [periplasm] | several | - | JJOIKOHH_00300 or JJOIKOHH_00995 or JJOIKOHH_01892 or JJOIKOHH_02482 | -
D-galactose transport via diffusion (extracellular to periplasm) | alpha-D-galactose [extracellular space] <=> alpha-D-galactose [periplasm] | several | - | JJOIKOHH_00300 or JJOIKOHH_00995 or JJOIKOHH_01892 or JJOIKOHH_02482 | -
D-galactarte transport via diffusion (extracellular to periplasm) | galactarate(2-) [extracellular space] <=> galactarate(2-) [periplasm] | several | - | JJOIKOHH_00300 or JJOIKOHH_00995 or JJOIKOHH_01892 or JJOIKOHH_02482 | -
D-galactonate transport via diffusion (extracellular to periplasm) | D-galactonate [extracellular space] <=> D-galactonate [periplasm] | several | - | JJOIKOHH_00300 or JJOIKOHH_00995 or JJOIKOHH_01892 or JJOIKOHH_02482 | -
Galactitol transport via diffusion (extracellular to periplasm) | galactitol [extracellular space] <=> galactitol [periplasm] | several | - | JJOIKOHH_00300 or JJOIKOHH_00995 or JJOIKOHH_01892 or JJOIKOHH_02482 | -
D-glucosamine transport via diffusion (extracellular to periplasm) | 2-ammonio-2-deoxy-D-glucopyranose [extracellular space] <=> 2-ammonio-2-deoxy-D-glucopyranose [periplasm] | several | - | JJOIKOHH_00300 or JJOIKOHH_00995 or JJOIKOHH_01892 or JJOIKOHH_02482 | -
gamma-butyrobetaine transport via diffusion (extracellular to periplasm) | 4-(trimethylammonio)butanoate [extracellular space] <=> 4-(trimethylammonio)butanoate [periplasm] | several | - | JJOIKOHH_00300 or JJOIKOHH_00995 or JJOIKOHH_01892 or JJOIKOHH_02482 | -
Indole transport via diffusion (extracellular to periplasm) | 3H-indole [extracellular space] <=> 3H-indole [periplasm] | several | - | JJOIKOHH_00300 or JJOIKOHH_00995 or JJOIKOHH_01892 or JJOIKOHH_02482 | -
L-lactate transport via diffusion (extracellular to periplasm) | (S)-lactate [extracellular space] <=> (S)-lactate [periplasm] | several | - | JJOIKOHH_00995 or JJOIKOHH_01892 or JJOIKOHH_02482 or JJOIKOHH_00300 | -
L-histidine transport via diffusion (extracellular to periplasm) | L-histidine zwitterion [extracellular space] <=> L-histidine zwitterion [periplasm] | several | - | JJOIKOHH_00300 or JJOIKOHH_00995 or JJOIKOHH_01892 or JJOIKOHH_02482 | -
Hexanoate transport via diffusion (extracellular to periplasm) | hexanoate [extracellular space] <=> hexanoate [periplasm] | several | - | JJOIKOHH_00300 or JJOIKOHH_00995 or JJOIKOHH_01892 or JJOIKOHH_02482 | -
Hypoxanthine transport via diffusion (extracellular to periplasm) | hypoxanthine [extracellular space] <=> hypoxanthine [periplasm] | several | - | JJOIKOHH_02482 or JJOIKOHH_00300 or JJOIKOHH_00995 or JJOIKOHH_01892 | -
L-idonate transport via diffusion (extracellular to periplasm) | L-idonate [extracellular space] <=> L-idonate [periplasm] | several | - | JJOIKOHH_00300 or JJOIKOHH_00995 or JJOIKOHH_01892 or JJOIKOHH_02482 | -
L-isoleucine transport via diffusion (extracellular to periplasm) | L-isoleucine zwitterion [extracellular space] <=> L-isoleucine zwitterion [periplasm] | several | - | JJOIKOHH_00300 or JJOIKOHH_00995 or JJOIKOHH_01892 or JJOIKOHH_02482 | -
inositol transport via diffusion (extracellular to periplasm) | myo-inositol [extracellular space] <=> myo-inositol [periplasm] | several | - | JJOIKOHH_00300 or JJOIKOHH_00995 or JJOIKOHH_01892 or JJOIKOHH_02482 | -
potassium transport via diffusion (extracellular to periplasm) | potassium(1+) [extracellular space] <=> potassium(1+) [periplasm] | several | - | JJOIKOHH_00300 or JJOIKOHH_00995 or JJOIKOHH_01892 or JJOIKOHH_02482 | -
D-glucarate transport via diffusion (extracellular to periplasm) | D-glucarate(2-) [extracellular space] <=> D-glucarate(2-) [periplasm] | several | - | JJOIKOHH_00300 or JJOIKOHH_00995 or JJOIKOHH_01892 or JJOIKOHH_02482 | -
D-gluconate transport via diffusion (extracellular to periplasm) | D-gluconate [extracellular space] <=> D-gluconate [periplasm] | several | - | JJOIKOHH_00300 or JJOIKOHH_00995 or JJOIKOHH_01892 or JJOIKOHH_02482 | -
D-glucuronat transport via diffusion (extracellular to periplasm) | D-glucopyranuronate [extracellular space] <=> D-glucopyranuronate [periplasm] | several | - | JJOIKOHH_00300 or JJOIKOHH_00995 or JJOIKOHH_01892 or JJOIKOHH_02482 | -
L-glutamine transport via diffusion (extracellular to periplasm) | L-glutamine [extracellular space] <=> L-glutamine [periplasm] | several | - | JJOIKOHH_00995 or JJOIKOHH_01892 or JJOIKOHH_02482 or JJOIKOHH_00300 | -
oxygen transport via diffusion (extracellular to periplasm) | dioxygen [extracellular space] <=> dioxygen [periplasm] | several | - | JJOIKOHH_00300 or JJOIKOHH_00995 or JJOIKOHH_01892 or JJOIKOHH_02482 | -
Octanoate transport via diffusion (extracellular to periplasm) | octanoate [extracellular space] <=> octanoate [periplasm] | several | - | JJOIKOHH_00300 or JJOIKOHH_00995 or JJOIKOHH_01892 or JJOIKOHH_02482 | -
D-lactate transport via diffusion (extracellular to periplasm) | (R)-lactate [extracellular space] <=> (R)-lactate [periplasm] | several | - | JJOIKOHH_00300 or JJOIKOHH_00995 or JJOIKOHH_01892 or JJOIKOHH_02482 | -
ornithine transport via diffusion (extracellular to periplasm) | L-ornithinium(1+) [extracellular space] <=> L-ornithinium(1+) [periplasm] | several | - | JJOIKOHH_00300 or JJOIKOHH_00995 or JJOIKOHH_01892 or JJOIKOHH_02482 | -
fructoselysine transporter via diffusion (extracellular) | fructosyllysine(1+) [extracellular space] <=> fructosyllysine(1+) [periplasm] | several | - | JJOIKOHH_00300 or JJOIKOHH_00995 or JJOIKOHH_01892 or JJOIKOHH_02482 | -
glucose transport via diffusion (extracellular to periplasm) | D-glucopyranose [extracellular space] => D-glucopyranose [periplasm] | several | - | JJOIKOHH_04592 | -
L-aspartate transport via diffusion (extracellular to periplasm) | L-aspartate(1-) [extracellular space] <=> L-aspartate(1-) [periplasm] | several | - | JJOIKOHH_00300 or JJOIKOHH_00995 or JJOIKOHH_01892 or JJOIKOHH_02482 | -
L-phenylalanine transport via diffusion (extracellular to periplasm) | L-phenylalanine zwitterion [extracellular space] <=> L-phenylalanine zwitterion [periplasm] | several | - | JJOIKOHH_00300 or JJOIKOHH_00995 or JJOIKOHH_01892 or JJOIKOHH_02482 | -
phosphate transport via diffusion (extracellular to periplasm) | phosphate [extracellular space] <=> phosphate [periplasm] | several | - | JJOIKOHH_00300 or JJOIKOHH_00995 or JJOIKOHH_01892 or JJOIKOHH_02482 | -
L-rhamnose transport via diffusion (extracellular to periplasm) | L-rhamnopyranose [extracellular space] <=> L-rhamnopyranose [periplasm] | several | - | JJOIKOHH_00300 or JJOIKOHH_02482 or JJOIKOHH_00995 or JJOIKOHH_01892 | -
Lactose transport via diffusion (extracellular to periplasm) | lactose [extracellular space] <=> lactose [periplasm] | several | - | JJOIKOHH_00300 or JJOIKOHH_00995 or JJOIKOHH_01892 or JJOIKOHH_02482 | -
L-leucine transport via diffusion (extracellular to periplasm) | L-leucine zwitterion [extracellular space] <=> L-leucine zwitterion [periplasm] | several | - | JJOIKOHH_00300 or JJOIKOHH_00995 or JJOIKOHH_01892 or JJOIKOHH_02482 | -
L-lysine transport via diffusion (extracellular to periplasm) | L-lysinium(1+) [extracellular space] <=> L-lysinium(1+) [periplasm] | several | - | JJOIKOHH_00300 or JJOIKOHH_00995 or JJOIKOHH_01892 or JJOIKOHH_02482 | -
L-Lyxose transport via diffusion (extracellular to periplasm) | L-lyxopyranose [extracellular space] <=> L-lyxopyranose [periplasm] | several | - | JJOIKOHH_00300 or JJOIKOHH_00995 or JJOIKOHH_01892 or JJOIKOHH_02482 | -
D-mannose transport via diffusion (extracellular to periplasm) | D-mannopyranose [extracellular space] <=> D-mannopyranose [periplasm] | several | - | JJOIKOHH_00300 or JJOIKOHH_00995 or JJOIKOHH_01892 or JJOIKOHH_02482 | -
Mannose 6-phosphate transport via diffusion (extracellular to periplasm) | alpha-D-mannose 6-phosphate(2-) [extracellular space] <=> alpha-D-mannose 6-phosphate(2-) [periplasm] | several | - | JJOIKOHH_02482 or JJOIKOHH_00300 or JJOIKOHH_00995 or JJOIKOHH_01892 | -
melibiose transport via diffusion (extracellular to periplasm) | melibiose [extracellular space] <=> melibiose [periplasm] | several | - | JJOIKOHH_00300 or JJOIKOHH_00995 or JJOIKOHH_01892 or JJOIKOHH_02482 | -
Dimethyl sulfoxide transport via diffusion (extracellular to periplasm) | dimethyl sulfoxide [extracellular space] <=> dimethyl sulfoxide [periplasm] | several | - | JJOIKOHH_00300 or JJOIKOHH_00995 or JJOIKOHH_01892 or JJOIKOHH_02482 | -
D-fructose transport via diffusion (extracellular to periplasm) | beta-D-fructofuranose [extracellular space] <=> beta-D-fructofuranose [periplasm] | several | - | JJOIKOHH_00300 or JJOIKOHH_00995 or JJOIKOHH_01892 or JJOIKOHH_02482 | -
L-fucose transport via diffusion (extracellular to periplasm) | alpha-L-fucose [extracellular space] <=> alpha-L-fucose [periplasm] | several | - | JJOIKOHH_00300 or JJOIKOHH_00995 or JJOIKOHH_01892 or JJOIKOHH_02482 | -
Fumarate transport via diffusion (extracellular to periplasm) | fumarate(2-) [extracellular space] <=> fumarate(2-) [periplasm] | several | - | JJOIKOHH_00300 or JJOIKOHH_00995 or JJOIKOHH_01892 or JJOIKOHH_02482 | -
iron (II) transport via diffusion (extracellular to periplasm) | iron(2+) [extracellular space] <=> iron(2+) [periplasm] | several | - | JJOIKOHH_01892 or JJOIKOHH_02482 or JJOIKOHH_00300 or JJOIKOHH_00995 | -
NMN transport via diffusion (extracellular to periplasm) | NMN(-) [extracellular space] <=> NMN(-) [periplasm] | several | - | JJOIKOHH_00300 or JJOIKOHH_00995 or JJOIKOHH_01892 or JJOIKOHH_02482 | -
nitrite transport via diffusion (extracellular to periplasm) | nitrite [extracellular space] <=> nitrite [periplasm] | several | - | JJOIKOHH_00300 or JJOIKOHH_00995 or JJOIKOHH_01892 or JJOIKOHH_02482 | -
23cAMP transport via diffusion (extracellular to periplasm) | 2',3'-cyclic AMP(1-) [extracellular space] <=> 2',3'-cyclic AMP(1-) [periplasm] | several | - | JJOIKOHH_00300 or JJOIKOHH_00995 or JJOIKOHH_01892 or JJOIKOHH_02482 | -
23cCMP transport via diffusion (extracellular to periplasm) | 2',3'-cyclic CMP(1-) [extracellular space] <=> 2',3'-cyclic CMP(1-) [periplasm] | several | - | JJOIKOHH_00300 or JJOIKOHH_00995 or JJOIKOHH_01892 or JJOIKOHH_02482 | -
23cUMP transport via diffusion (extracellular to periplasm) | 2',3'-cyclic UMP(1-) [extracellular space] <=> 2',3'-cyclic UMP(1-) [periplasm] | several | - | JJOIKOHH_00300 or JJOIKOHH_00995 or JJOIKOHH_01892 or JJOIKOHH_02482 | -
23cGMP transport via diffusion (extracellular to periplasm) | 2',3'-cyclic GMP(1-) [extracellular space] <=> 2',3'-cyclic GMP(1-) [periplasm] | several | - | JJOIKOHH_00300 or JJOIKOHH_00995 or JJOIKOHH_01892 or JJOIKOHH_02482 | -
3AMP transport via diffusion (extracellular to periplasm) | 3'-AMP(2-) [extracellular space] <=> 3'-AMP(2-) [periplasm] | several | - | JJOIKOHH_00300 or JJOIKOHH_00995 or JJOIKOHH_01892 or JJOIKOHH_02482 | -
3CMP transport via diffusion (extracellular to periplasm) | 3'-CMP(2-) [extracellular space] <=> 3'-CMP(2-) [periplasm] | several | - | JJOIKOHH_00300 or JJOIKOHH_00995 or JJOIKOHH_01892 or JJOIKOHH_02482 | -
GDP transport via diffusion (extracellular to periplasm) | GDP(3-) [extracellular space] <=> GDP(3-) [periplasm] | several | - | JJOIKOHH_00995 or JJOIKOHH_01892 or JJOIKOHH_02482 or JJOIKOHH_00300 | -
Trimethylamine transport via diffusion (extracellular to periplasm) | trimethylammonium [extracellular space] <=> trimethylammonium [periplasm] | several | - | JJOIKOHH_00300 or JJOIKOHH_00995 or JJOIKOHH_01892 or JJOIKOHH_02482 | -
Trimethylamine N-oxide transport via diffusion (extracellular to periplasm) | trimethylamine N-oxide [extracellular space] <=> trimethylamine N-oxide [periplasm] | several | - | JJOIKOHH_00300 or JJOIKOHH_00995 or JJOIKOHH_01892 or JJOIKOHH_02482 | -
trehalose transport via diffusion (extracellular to periplasm) | alpha,alpha-trehalose [extracellular space] <=> alpha,alpha-trehalose [periplasm] | several | - | JJOIKOHH_00300 or JJOIKOHH_00995 or JJOIKOHH_01892 or JJOIKOHH_02482 | -
L-tryptophan transport via diffusion (extracellular to periplasm) | L-tryptophan zwitterion [extracellular space] <=> L-tryptophan zwitterion [periplasm] | several | - | JJOIKOHH_00300 or JJOIKOHH_00995 or JJOIKOHH_01892 or JJOIKOHH_02482 | -
Pantothenate transport via diffusion (extracellular to periplasm) | (R)-pantothenate [extracellular space] <=> (R)-pantothenate [periplasm] | several | - | JJOIKOHH_00300 or JJOIKOHH_00995 or JJOIKOHH_01892 or JJOIKOHH_02482 | -
L-tyrosine transport via diffusion (extracellular to periplasm) | L-tyrosine [extracellular space] <=> L-tyrosine [periplasm] | several | - | JJOIKOHH_00300 or JJOIKOHH_00995 or JJOIKOHH_01892 or JJOIKOHH_02482 | -
uracil transport via diffusion (extracellular to periplasm) | uracil [extracellular space] <=> uracil [periplasm] | several | - | JJOIKOHH_00300 or JJOIKOHH_00995 or JJOIKOHH_01892 or JJOIKOHH_02482 | -
Urea transport via diffusion (extracellular to periplasm) | carbamimidic acid [extracellular space] <=> carbamimidic acid [periplasm] | several | - | JJOIKOHH_00300 or JJOIKOHH_00995 or JJOIKOHH_01892 or JJOIKOHH_02482 | -
ethanesulfonate transport via diffusion (extracellular to periplasm) | ethanesulfonate [extracellular space] <=> ethanesulfonate [periplasm] | several | - | JJOIKOHH_00300 or JJOIKOHH_00995 or JJOIKOHH_01892 or JJOIKOHH_02482 | -
butanesulfonate transport via diffusion (extracellular to periplasm) | butane-1-sulfonate [extracellular space] <=> butane-1-sulfonate [periplasm] | several | - | JJOIKOHH_00300 or JJOIKOHH_00995 or JJOIKOHH_01892 or JJOIKOHH_02482 | -
lipoate transport via diffusion (extracellular to periplasm) | (R)-lipoic acid [extracellular space] <=> (R)-lipoic acid [periplasm] | several | - | JJOIKOHH_01892 or JJOIKOHH_02482 or JJOIKOHH_00995 or JJOIKOHH_00300 | -
L-valine transport via diffusion (extracellular to periplasm) | L-valine zwitterion [extracellular space] <=> L-valine zwitterion [periplasm] | several | - | JJOIKOHH_00300 or JJOIKOHH_00995 or JJOIKOHH_01892 or JJOIKOHH_02482 | -
xanthine transport via diffusion (extracellular to periplasm) | 7H-xanthine [extracellular space] <=> 7H-xanthine [periplasm] | several | - | JJOIKOHH_00300 or JJOIKOHH_00995 or JJOIKOHH_01892 or JJOIKOHH_02482 | -
D-xylose transport via diffusion (extracellular to periplasm) | D-xylopyranose [extracellular space] <=> D-xylopyranose [periplasm] | several | - | JJOIKOHH_00300 or JJOIKOHH_00995 or JJOIKOHH_01892 or JJOIKOHH_02482 | -
3-phenylpropionate transport via diffusion (extracellular to periplasm) | 3-phenylpropionate [extracellular space] <=> 3-phenylpropionate [periplasm] | several | - | JJOIKOHH_00300 or JJOIKOHH_00995 or JJOIKOHH_01892 or JJOIKOHH_02482 | -
4-aminobutyrate transport via diffusion (extracellular to periplasm) | gamma-aminobutyric acid [extracellular space] <=> gamma-aminobutyric acid [periplasm] | several | - | JJOIKOHH_00300 or JJOIKOHH_00995 or JJOIKOHH_01892 or JJOIKOHH_02482 | -
Phosphonate transport via diffusion (extracellular to periplasm) | hydrogenphosphite [extracellular space] <=> hydrogenphosphite [periplasm] | several | - | JJOIKOHH_00300 or JJOIKOHH_00995 or JJOIKOHH_01892 or JJOIKOHH_02482 | -
beta D-galactose transport via diffusion (extracellular to periplasm) | beta-D-galactose [extracellular space] <=> beta-D-galactose [periplasm] | several | - | JJOIKOHH_02482 or JJOIKOHH_00300 or JJOIKOHH_00995 or JJOIKOHH_01892 | -
putrescine transport via diffusion (extracellular to periplasm) | 1,4-butanediammonium [extracellular space] <=> 1,4-butanediammonium [periplasm] | several | - | JJOIKOHH_00300 or JJOIKOHH_00995 or JJOIKOHH_01892 or JJOIKOHH_02482 | -
pyruvate transport via diffusion (extracellular to periplasm) | pyruvate [extracellular space] <=> pyruvate [periplasm] | several | - | JJOIKOHH_00300 or JJOIKOHH_00995 or JJOIKOHH_01892 or JJOIKOHH_02482 | -
sulfoaceate transport via diffusion (extracellular to periplasm) | sulfonatoacetate [extracellular space] <=> sulfonatoacetate [periplasm] | several | - | JJOIKOHH_01892 or JJOIKOHH_02482 or JJOIKOHH_00300 or JJOIKOHH_00995 | -
D-serine transport via diffusion (extracellular to periplasm) | D-serine [extracellular space] <=> D-serine [periplasm] | several | - | JJOIKOHH_00300 or JJOIKOHH_00995 or JJOIKOHH_01892 or JJOIKOHH_02482 | -
L-serine transport via diffusion (extracellular to periplasm) | L-serine [extracellular space] <=> L-serine [periplasm] | several | - | JJOIKOHH_00300 or JJOIKOHH_00995 or JJOIKOHH_01892 or JJOIKOHH_02482 | -
nitric oxide transport via diffusion (extracellular to periplasm) | nitric oxide [extracellular space] <=> nitric oxide [periplasm] | several | - | JJOIKOHH_00300 or JJOIKOHH_00995 or JJOIKOHH_01892 or JJOIKOHH_02482 | -
nitrious oxide transport via diffusion (extracellular to periplasm) | dinitrogen oxide [extracellular space] <=> dinitrogen oxide [periplasm] | several | - | JJOIKOHH_00300 or JJOIKOHH_00995 or JJOIKOHH_01892 or JJOIKOHH_02482 | -
phenethylamine transport via diffusion (extracellular to periplasm) | 2-phenylethanaminium [extracellular space] <=> 2-phenylethanaminium [periplasm] | several | - | JJOIKOHH_00300 or JJOIKOHH_00995 or JJOIKOHH_01892 or JJOIKOHH_02482 | -
phenethylacetaldehyde transport via diffusion (extracellular to periplasm) | phenylacetaldehyde [extracellular space] <=> phenylacetaldehyde [periplasm] | several | - | JJOIKOHH_00300 or JJOIKOHH_00995 or JJOIKOHH_01892 or JJOIKOHH_02482 | -
N-acetyl-D-galactosamine 1-phosphate transport via diffusion (extracellular to periplasm) | N-acetyl-alpha-D-galactosamine 1-phosphate(2-) [extracellular space] <=> N-acetyl-alpha-D-galactosamine 1-phosphate(2-) [periplasm] | several | - | JJOIKOHH_00300 or JJOIKOHH_00995 or JJOIKOHH_01892 or JJOIKOHH_02482 | -
N-acetyl-D-galactosamine transport via diffusion (extracellular to periplasm) | N-acetyl-alpha-D-galactosamine [extracellular space] <=> N-acetyl-alpha-D-galactosamine [periplasm] | several | - | JJOIKOHH_00300 or JJOIKOHH_00995 or JJOIKOHH_01892 or JJOIKOHH_02482 | -
D-glucuronate 1-phosphate transport via diffusion (extracellular to periplasm) | 1-phosphonato-alpha-D-glucuronate(3-) [extracellular space] <=> 1-phosphonato-alpha-D-glucuronate(3-) [periplasm] | several | - | JJOIKOHH_00300 or JJOIKOHH_00995 or JJOIKOHH_01892 or JJOIKOHH_02482 | -
UDP-D-glucuronate transport via diffusion (extracellular to periplasm) | UDP-alpha-D-glucuronate(3-) [extracellular space] <=> UDP-alpha-D-glucuronate(3-) [periplasm] | several | - | JJOIKOHH_00300 or JJOIKOHH_00995 or JJOIKOHH_01892 or JJOIKOHH_02482 | -
isethionate transport via diffusion (extracellular to periplasm) | isethionate [extracellular space] <=> isethionate [periplasm] | several | - | JJOIKOHH_00300 or JJOIKOHH_00995 or JJOIKOHH_01892 or JJOIKOHH_02482 | -
UDPglucose transport via diffusion (extracellular to periplasm) | UDP-alpha-D-glucose(2-) [extracellular space] <=> UDP-alpha-D-glucose(2-) [periplasm] | several | - | JJOIKOHH_00300 or JJOIKOHH_00995 or JJOIKOHH_01892 or JJOIKOHH_02482 | -
UDPgalactose transport via diffusion (extracellular to periplasm) | UDP-alpha-D-galactose(2-) [extracellular space] <=> UDP-alpha-D-galactose(2-) [periplasm] | several | - | JJOIKOHH_00995 or JJOIKOHH_01892 or JJOIKOHH_02482 or JJOIKOHH_00300 | -
N-acetyl-D-glucosamine 1-phosphate transport via diffusion (extracellular to periplasm) | N-acetyl-alpha-D-glucosamine 1-phosphate(2-) [extracellular space] <=> N-acetyl-alpha-D-glucosamine 1-phosphate(2-) [periplasm] | several | - | JJOIKOHH_00300 or JJOIKOHH_00995 or JJOIKOHH_01892 or JJOIKOHH_02482 | -
UDP-N-acetyl-D-glucosamine transport via diffusion (extracellular to periplasm) | UDP-N-acetyl-alpha-D-glucosamine(2-) [extracellular space] <=> UDP-N-acetyl-alpha-D-glucosamine(2-) [periplasm] | several | - | JJOIKOHH_00300 or JJOIKOHH_00995 or JJOIKOHH_01892 or JJOIKOHH_02482 | -
UDP-N-acetyl-D-galactosamine transport via diffusion (extracellular to periplasm) | UDP-N-acetyl-alpha-D-galactosamine(2-) [extracellular space] <=> UDP-N-acetyl-alpha-D-galactosamine(2-) [periplasm] | several | - | JJOIKOHH_00300 or JJOIKOHH_00995 or JJOIKOHH_01892 or JJOIKOHH_02482 | -
Cyanide transport via diffusion (extracellular to periplasm) | hydrogen cyanide [extracellular space] <=> hydrogen cyanide [periplasm] | several | - | JJOIKOHH_00300 or JJOIKOHH_00995 or JJOIKOHH_01892 or JJOIKOHH_02482 | -
sulfite transport via diffusion (extracellular to periplasm) | sulfite [extracellular space] <=> sulfite [periplasm] | several | - | JJOIKOHH_00300 or JJOIKOHH_00995 or JJOIKOHH_01892 or JJOIKOHH_02482 | -
Thiocyanate transport via diffusion (extracellular to periplasm) | thiocyanate [extracellular space] <=> thiocyanate [periplasm] | several | - | JJOIKOHH_00300 or JJOIKOHH_00995 or JJOIKOHH_01892 or JJOIKOHH_02482 | -
L-methionine S-oxide diffusion (extracellular) | L-methionine (S)-S-oxide [extracellular space] <=> L-methionine (S)-S-oxide [periplasm] | several | - | JJOIKOHH_00300 or JJOIKOHH_00995 or JJOIKOHH_01892 or JJOIKOHH_02482 | -
L-methionine R-oxide diffusion (extracellular) | L-methionine (R)-S-oxide [extracellular space] <=> L-methionine (R)-S-oxide [periplasm] | several | - | JJOIKOHH_00300 or JJOIKOHH_00995 or JJOIKOHH_01892 or JJOIKOHH_02482 | -
3UMP transport via diffusion (extracellular to periplasm) | 3'-UMP(2-) [extracellular space] <=> 3'-UMP(2-) [periplasm] | several | - | JJOIKOHH_00300 or JJOIKOHH_00995 or JJOIKOHH_01892 or JJOIKOHH_02482 | -
methanesulfonate transport via diffusion (extracellular to periplasm) | methanesulfonate [extracellular space] <=> methanesulfonate [periplasm] | several | - | JJOIKOHH_00300 or JJOIKOHH_00995 or JJOIKOHH_01892 or JJOIKOHH_02482 | -
3GMP transport via diffusion (extracellular to periplasm) | guanosine 3'-monophosphate(2-) [extracellular space] <=> guanosine 3'-monophosphate(2-) [periplasm] | several | - | JJOIKOHH_00300 or JJOIKOHH_00995 or JJOIKOHH_01892 or JJOIKOHH_02482 | -
sulfate transport via diffusion (extracellular to periplasm) | sulfate [extracellular space] <=> sulfate [periplasm] | several | - | JJOIKOHH_00300 or JJOIKOHH_00995 or JJOIKOHH_01892 or JJOIKOHH_02482 | -
dopamine transport via diffusion (extracellular to periplasm) | dopaminium(1+) [extracellular space] <=> dopaminium(1+) [periplasm] | several | - | JJOIKOHH_00300 or JJOIKOHH_00995 or JJOIKOHH_01892 or JJOIKOHH_02482 | -
4-hydroxyphenylacetaldehyde transport via diffusion (extracellular to periplasm) | (4-hydroxyphenyl)acetaldehyde [extracellular space] <=> (4-hydroxyphenyl)acetaldehyde [periplasm] | several | - | JJOIKOHH_00300 or JJOIKOHH_00995 or JJOIKOHH_01892 or JJOIKOHH_02482 | -
spermidine transport via diffusion (extracellular to periplasm) | spermidine(3+) [extracellular space] <=> spermidine(3+) [periplasm] | several | - | JJOIKOHH_02482 or JJOIKOHH_00300 or JJOIKOHH_00995 or JJOIKOHH_01892 | -
ethanolamine transport via diffusion (extracellular) | ethanolaminium(1+) [extracellular space] <=> ethanolaminium(1+) [periplasm] | several | - | JJOIKOHH_00300 or JJOIKOHH_00995 or JJOIKOHH_01892 or JJOIKOHH_02482 | -
glycerophosphserine transport via diffusion (extracellular to periplasm) | sn-glycero-3-phosphoserine(1-) [extracellular space] <=> sn-glycero-3-phosphoserine(1-) [periplasm] | several | - | JJOIKOHH_00300 or JJOIKOHH_00995 or JJOIKOHH_01892 or JJOIKOHH_02482 | -
succinate transport via diffusion (extracellular to periplasm) | succinate(2-) [extracellular space] <=> succinate(2-) [periplasm] | several | - | JJOIKOHH_00300 or JJOIKOHH_00995 or JJOIKOHH_01892 or JJOIKOHH_02482 | -
sucrose transport transport via diffusion (extracellular to periplasm) | sucrose [extracellular space] <=> sucrose [periplasm] | several | - | JJOIKOHH_00300 or JJOIKOHH_00995 or JJOIKOHH_01892 or JJOIKOHH_02482 | -
Glycerol-2-phosphate transport via diffusion (extracellular to periplasm) | glycerol 2-phosphate(2-) [extracellular space] <=> glycerol 2-phosphate(2-) [periplasm] | several | - | JJOIKOHH_00300 or JJOIKOHH_00995 or JJOIKOHH_01892 or JJOIKOHH_02482 | -
phospho-L-serine transport via diffusion (extracellular to periplasm) | O-phosphonato-L-serine(2-) [extracellular space] <=> O-phosphonato-L-serine(2-) [periplasm] | several | - | JJOIKOHH_00300 or JJOIKOHH_00995 or JJOIKOHH_01892 or JJOIKOHH_02482 | -
Tartrate transport via diffusion (extracellular to periplasm) | L-tartrate(2-) [extracellular space] <=> L-tartrate(2-) [periplasm] | several | - | JJOIKOHH_00300 or JJOIKOHH_00995 or JJOIKOHH_01892 or JJOIKOHH_02482 | -
Ribose 5-phosphate transport via diffusion (extracellular to periplasm) | D-ribofuranose 5-phosphate(2-) [extracellular space] <=> D-ribofuranose 5-phosphate(2-) [periplasm] | several | - | JJOIKOHH_00300 or JJOIKOHH_00995 or JJOIKOHH_01892 or JJOIKOHH_02482 | -
phospho-L-threonine transport via diffusion (extracellular to periplasm) | O-phosphonato-L-threonine(2-) [extracellular space] <=> O-phosphonato-L-threonine(2-) [periplasm] | several | - | JJOIKOHH_00300 or JJOIKOHH_00995 or JJOIKOHH_01892 or JJOIKOHH_02482 | -
phopho-L-tyrosine transport via diffusion (extracellular to periplasm) | O(4)-phosphonatotyrosine(2-) [extracellular space] <=> O(4)-phosphonatotyrosine(2-) [periplasm] | several | - | JJOIKOHH_00300 or JJOIKOHH_00995 or JJOIKOHH_01892 or JJOIKOHH_02482 | -
taurine transport via diffusion (extracellular to periplasm) | taurine [extracellular space] <=> taurine [periplasm] | several | - | JJOIKOHH_00300 or JJOIKOHH_00995 or JJOIKOHH_01892 or JJOIKOHH_02482 | -
L-threonine transport via diffusion (extracellular to periplasm) | L-threonine zwitterion [extracellular space] <=> L-threonine zwitterion [periplasm] | several | - | JJOIKOHH_00300 or JJOIKOHH_00995 or JJOIKOHH_01892 or JJOIKOHH_02482 | -
thymidine transport via diffusion (extracellular to periplasm) | thymidine [extracellular space] <=> thymidine [periplasm] | several | - | JJOIKOHH_00300 or JJOIKOHH_00995 or JJOIKOHH_01892 or JJOIKOHH_02482 | -
citrate transport via diffusion (extracellular to periplasm) | citrate(3-) [extracellular space] <=> citrate(3-) [periplasm] | several | - | JJOIKOHH_00300 or JJOIKOHH_00995 or JJOIKOHH_01892 or JJOIKOHH_02482 | -